Nucleotide salvage pathway in Escherichia coli DEC4E
Subsystem of AGORA2 Escherichia coli DEC4E, a genome-scale metabolic model of Escherichia coli DEC4E, version 2.01. It holds 4 reactions and 6 genes.

1. Adenine Phosphoribosyltransferase, EC 2.4.2.7, 2.4.2.8
   Adenine + 5-Phospho-alpha-D-ribose 1-diphosphate -> AMP + Diphosphate  (cytosol)
   Genes: BC73_RS21940 or WP_001301904.1

2. Guanine Phosphoribosyltransferase, EC 2.4.2.22, 2.4.2.7, 2.4.2.8
   Guanine + 5-Phospho-alpha-D-ribose 1-diphosphate -> GMP + Diphosphate  (cytosol)
   Genes: BC73_RS00115 or BC73_RS23130

3. Hypoxanthine Phosphoribosyltransferase (Hypoxanthine), EC 2.4.2.8
   Hypoxanthine + 5-Phospho-alpha-D-ribose 1-diphosphate -> IMP + Diphosphate  (cytosol)
   Genes: BC73_RS00115

4. uracil phosphoribosyltransferase, EC 2.4.2.9
   5-Phospho-alpha-D-ribose 1-diphosphate + uracil -> Diphosphate + UMP  (cytosol)
   Genes: (WP_001295473.1 or BC73_RS09460) and unknown gene